Biosynthesis of cofactors - Corynebacterium pelargi (part 2 of 2)
KEGG pathway cpeg01240
Organism: Corynebacterium pelargi (Prokaryotes > Bacteria > Actinomycetota > Corynebacterium)
Derived from the reference map by orthology, which does not show that the pathway is active here.

Riboflavin biosynthesis, plants and bacteria, GTP => riboflavin/FMN/FAD (module M00125, partly present):
6. 5-Amino-6-(1-D-ribitylamino)uracil + L-3,4-Dihydroxybutan-2-one 4-phosphate => 6,7-Dimethyl-8-(D-ribityl)lumazine. 5-Amino-6-(1-D-ribitylamino)uracil + L-3,4-Dihydroxybutan-2-one 4-phosphate <=> 6,7-Dimethyl-8-(D-ribityl)lumazine + 2 H2O + Orthophosphate (R04457, EC 2.5.1.78). Catalysed by 6,7-dimethyl-8-ribityllumazine synthase: ribH (CPELA_05225).
7. 6,7-Dimethyl-8-(D-ribityl)lumazine => Riboflavin. 2 6,7-Dimethyl-8-(D-ribityl)lumazine <=> Riboflavin + 5-Amino-6-(1-D-ribitylamino)uracil (R00066, EC 2.5.1.9). Catalysed by riboflavin synthase: ribE (CPELA_05215).
8. Riboflavin => FMN. ATP + Riboflavin <=> ADP + FMN (R00549, EC 2.7.1.26). Catalysed by riboflavin kinase / FMN adenylyltransferase: ribF (CPELA_04525).
9. FMN => FAD. ATP + FMN <=> Diphosphate + FAD (R00161, EC 2.7.7.2). Catalysed by riboflavin kinase / FMN adenylyltransferase: ribF.

De novo pyrimidine biosynthesis, glutamine (+ PRPP) => UMP (module M00051, partly present):
1. L-Glutamine => Carbamoyl phosphate. 2 ATP + L-Glutamine + HCO3- + H2O <=> 2 ADP + Orthophosphate + L-Glutamate + Carbamoyl phosphate (R00575, EC 6.3.5.5). Catalysed by carbamoyl-phosphate synthase large subunit: carB (CPELA_05145); carbamoyl-phosphate synthase small subunit: carA2 (CPELA_05140).
2. Carbamoyl phosphate => N-Carbamoyl-L-aspartate. Carbamoyl phosphate + L-Aspartate <=> Orthophosphate + N-Carbamoyl-L-aspartate (R01397, EC 2.1.3.2). Catalysed by aspartate carbamoyltransferase catalytic subunit: pyrB (CPELA_05130).
3. N-Carbamoyl-L-aspartate => (S)-Dihydroorotate. (S)-Dihydroorotate + H2O <=> N-Carbamoyl-L-aspartate (R01993, EC 3.5.2.3). Catalysed by dihydroorotase: pyrC (CPELA_05135).
4. (S)-Dihydroorotate => Orotate. (S)-Dihydroorotate + Quinone <=> Orotate + Hydroquinone (R01868, EC 1.3.5.2). Catalysed by dihydroorotate dehydrogenase: pyrD (CPELA_05490).
5. Orotate + 5-Phospho-alpha-D-ribose 1-diphosphate => Orotidine 5'-phosphate. Orotidine 5'-phosphate + Diphosphate <=> Orotate + 5-Phospho-alpha-D-ribose 1-diphosphate (R01870, EC 2.4.2.10). Catalysed by orotate phosphoribosyltransferase: pyrE (CPELA_01345).
6. Orotidine 5'-phosphate => UMP. Orotidine 5'-phosphate <=> UMP + CO2 (R00965, EC 4.1.1.23). Catalysed by orotidine-5'-phosphate decarboxylase: CPELA_05150.

Menaquinone biosynthesis, chorismate (+ polyprenyl-PP) => menaquinol (module M00116, partly present):
1. Chorismate <=> Isochorismate. Reaction R01717. No gene is listed for this step.
2. Isochorismate => 2-Succinyl-5-enolpyruvyl-6-hydroxy-3-cyclohexene-1-carboxylate. Isochorismate + 2-Oxoglutarate <=> 2-Succinyl-5-enolpyruvyl-6-hydroxy-3-cyclohexene-1-carboxylate + CO2 (R08165, EC 2.2.1.9). Catalysed by 2-succinyl-5-enolpyruvyl-6-hydroxy-3-cyclohexene-1-carboxylate synthase: menD (CPELA_09795).
3. 2-Succinyl-5-enolpyruvyl-6-hydroxy-3-cyclohexene-1-carboxylate => (1R,6R)-6-Hydroxy-2-succinylcyclohexa-2,4-diene-1-carboxylate. Reaction R08166. No gene is listed for this step.
4. (1R,6R)-6-Hydroxy-2-succinylcyclohexa-2,4-diene-1-carboxylate => 2-Succinylbenzoate. 2-Succinylbenzoate + H2O <=> (1R,6R)-6-Hydroxy-2-succinylcyclohexa-2,4-diene-1-carboxylate (R04031, EC 4.2.1.113). Catalysed by o-succinylbenzoate synthase: ykfB (CPELA_09800).
5. 2-Succinylbenzoate => 2-Succinylbenzoyl-CoA. ATP + 2-Succinylbenzoate + CoA <=> AMP + Diphosphate + 2-Succinylbenzoyl-CoA (R04030, EC 6.2.1.26). Catalysed by o-succinylbenzoate---CoA ligase: menE (CPELA_09810).
6. 2-Succinylbenzoyl-CoA => 1,4-Dihydroxy-2-naphthoyl-CoA. 2-Succinylbenzoyl-CoA <=> 1,4-Dihydroxy-2-naphthoyl-CoA + H2O (R07263, EC 4.1.3.36). Catalysed by naphthoate synthase: menB (CPELA_09805).
7. 1,4-Dihydroxy-2-naphthoyl-CoA => 1,4-Dihydroxy-2-naphthoate. Reaction R07262. No gene is listed for this step.
8. 1,4-Dihydroxy-2-naphthoate + all-trans-Polyprenyl diphosphate => Demethylmenaquinol. all-trans-Polyprenyl diphosphate + 1,4-Dihydroxy-2-naphthoate <=> Demethylmenaquinol + Diphosphate + CO2 (R10757, EC 2.5.1.74). Catalysed by 1,4-dihydroxy-2-naphthoate polyprenyltransferase: menA (CPELA_09815).
9. Demethylmenaquinol => Menaquinol. Demethylmenaquinol + S-Adenosyl-L-methionine <=> Menaquinol + S-Adenosyl-L-homocysteine (R09736, EC 2.1.1.163). Catalysed by demethylmenaquinone methyltransferase / 2-methoxy-6-polyprenyl-1,4-benzoquinol methylase: ubiE (CPELA_09780).

Thiamine biosynthesis, prokaryotes, AIR (+ DXP/glycine) => TMP/TPP (module M00895, partly present):
1. Sulfur-carrier protein => Adenylyl-[sulfur-carrier protein]. Reaction R07459. No gene is listed for this step.
2. Adenylyl-[sulfur-carrier protein] => Thiocarboxy-[sulfur-carrier protein]. Reaction R07461. No gene is listed for this step.
3. New starting compound: Glycine => Iminoglycine. Glycine + Oxygen <=> Iminoglycine + Hydrogen peroxide (R07463, EC 1.4.3.19). Catalysed by glycine oxidase: thiO (CPELA_00325).
4. 1-Deoxy-D-xylulose 5-phosphate + Iminoglycine + Thiocarboxy-[sulfur-carrier protein] => 2-[(2R,5Z)-2-Carboxy-4-methylthiazol-5(2H)-ylidene]ethyl phosphate. 1-Deoxy-D-xylulose 5-phosphate + Iminoglycine + Thiocarboxy-[sulfur-carrier protein] <=> 2-[(2R,5Z)-2-Carboxy-4-methylthiazol-5(2H)-ylidene]ethyl phosphate + Sulfur-carrier protein + 2 H2O (R10247, EC 2.8.1.10). Catalysed by thiazole synthase: thiG (CPELA_00315).
5. 2-[(2R,5Z)-2-Carboxy-4-methylthiazol-5(2H)-ylidene]ethyl phosphate => 2-(2-Carboxy-4-methylthiazol-5-yl)ethyl phosphate. Reaction R09977. No gene is listed for this step.
6. New starting compound: Aminoimidazole ribotide => 4-Amino-2-methyl-5-(phosphooxymethyl)pyrimidine. Aminoimidazole ribotide + S-Adenosyl-L-methionine <=> 4-Amino-2-methyl-5-(phosphooxymethyl)pyrimidine + 5'-Deoxyadenosine + L-Methionine + Formate + CO (R03472, EC 4.1.99.17). Catalysed by phosphomethylpyrimidine synthase: thiC (CPELA_00330).
7. 4-Amino-2-methyl-5-(phosphooxymethyl)pyrimidine => 4-Amino-5-hydroxymethyl-2-methylpyrimidine diphosphate. ATP + 4-Amino-2-methyl-5-(phosphooxymethyl)pyrimidine <=> ADP + 4-Amino-5-hydroxymethyl-2-methylpyrimidine diphosphate (R04509, EC 2.7.4.7). Catalysed by hydroxymethylpyrimidine/phosphomethylpyrimidine kinase: thiD (CPELA_00245).
8. 4-Amino-5-hydroxymethyl-2-methylpyrimidine diphosphate + 2-(2-Carboxy-4-methylthiazol-5-yl)ethyl phosphate => Thiamin monophosphate. 4-Amino-5-hydroxymethyl-2-methylpyrimidine diphosphate + 2-(2-Carboxy-4-methylthiazol-5-yl)ethyl phosphate <=> Thiamin monophosphate + Diphosphate + CO2 (R10712, EC 2.5.1.3). Catalysed by thiamine-phosphate pyrophosphorylase: thiE (CPELA_00305).
9. Thiamin monophosphate => Thiamin diphosphate. ATP + Thiamin monophosphate <=> ADP + Thiamin diphosphate (R00617, EC 2.7.4.16). Catalysed by thiamine-monophosphate kinase: thiL (CPELA_06220).

Pantothenate biosynthesis, valine/L-aspartate => pantothenate (module M00119, partly present):
1. L-Valine <=> 3-Methyl-2-oxobutanoic acid. L-Valine + 2-Oxoglutarate <=> 3-Methyl-2-oxobutanoic acid + L-Glutamate (R01214, EC 2.6.1.42). Catalysed by branched-chain amino acid aminotransferase: ilvE (CPELA_03605).
2. 3-Methyl-2-oxobutanoic acid => 2-Dehydropantoate. 5,10-Methylenetetrahydrofolate + 3-Methyl-2-oxobutanoic acid + H2O <=> Tetrahydrofolate + 2-Dehydropantoate (R01226, EC 2.1.2.11). Catalysed by 3-methyl-2-oxobutanoate hydroxymethyltransferase: panB (CPELA_10960).
3. 2-Dehydropantoate => (R)-Pantoate. Reaction R02472. No gene is listed for this step.
4. New starting compound: L-Aspartate => beta-Alanine. L-Aspartate <=> beta-Alanine + CO2 (R00489, EC 4.1.1.11). Catalysed by aspartate 1-decarboxylase: panD (CPELA_09355).
5. (R)-Pantoate + beta-Alanine => Pantothenate. ATP + (R)-Pantoate + beta-Alanine <=> AMP + Diphosphate + Pantothenate (R02473, EC 6.3.2.1). Catalysed by pantoate--beta-alanine ligase: panC1 (CPELA_01640), panC2 (CPELA_10965).

Pyrimidine ribonucleotide biosynthesis, UMP => UDP/UTP,CDP/CTP (module M00052, partly present):
1. UMP <=> UDP. ATP + UMP <=> ADP + UDP (R00158, EC 2.7.4.22). Catalysed by uridylate kinase: pyrH (CPELA_04240).
2. UDP <=> UTP. ATP + UDP <=> ADP + UTP (R00156, EC 2.7.4.6). Catalysed by nucleoside-diphosphate kinase: ndk.
3. UTP => CTP. Reaction R00571 or R00573. No gene is listed for this step.
4. CTP <=> CDP. ATP + CDP <=> ADP + CTP (R00570, EC 2.7.4.6). Catalysed by nucleoside-diphosphate kinase: ndk.

Further reactions:
- Cobalt-sirohydrochlorin => Cobalt-factor III. Cobalt-sirohydrochlorin + S-Adenosyl-L-methionine <=> Cobalt-factor III + S-Adenosyl-L-homocysteine (R05808, EC 2.1.1.151). Catalysed by precorrin-2 C20-methyltransferase / precorrin-3B C17-methyltransferase: cobJ.
- Cobalt-precorrin 4 => Cobalt-precorrin 5A. Cobalt-precorrin 4 + S-Adenosyl-L-methionine <=> Cobalt-precorrin 5A + S-Adenosyl-L-homocysteine (R05810, EC 2.1.1.271). Catalysed by precorrin-4/cobalt-precorrin-4 C11-methyltransferase: cobM.
- Cobalt-precorrin 6 => Cobalt-dihydro-precorrin 6. Cobalt-precorrin 6 + NADH + H+ <=> Cobalt-dihydro-precorrin 6 + NAD+ (R05812, EC 1.3.1.106). Catalysed by precorrin-6A/cobalt-precorrin-6A reductase: cobK.
- Cobalt-dihydro-precorrin 6 => Cobalt-precorrin 7. Cobalt-dihydro-precorrin 6 + S-Adenosyl-L-methionine <=> Cobalt-precorrin 7 + S-Adenosyl-L-homocysteine + CO2 (R07774, EC 2.1.1.196). Catalysed by precorrin-6B C5,15-methyltransferase / cobalt-precorrin-6B C5,C15-methyltransferase: cobL.
- Cobalt-precorrin 7 => Cobalt-precorrin 8. Cobalt-precorrin 7 + S-Adenosyl-L-methionine <=> Cobalt-precorrin 8 + S-Adenosyl-L-homocysteine (R07775, EC 2.1.1.289). Catalysed by precorrin-6B C5,15-methyltransferase / cobalt-precorrin-6B C5,C15-methyltransferase: cobL.
- Cobalt-precorrin 8 <=> Cobyrinate (R05814, EC 5.4.99.60). Catalysed by precorrin-8X/cobalt-precorrin-8 methylmutase: cobH.
- Cobyrinate => Cob(II)yrinate a,c diamide. Cobyrinate + 2 L-Glutamine + 2 ATP + 2 H2O <=> Cob(II)yrinate a,c diamide + 2 L-Glutamate + 2 ADP + 2 Orthophosphate (R05815, EC 6.3.5.11). Catalysed by cobyrinic acid a,c-diamide synthase: cobB1.
- 3-Ketoglutaryl-[acp] methyl ester => 3-Hydroxyglutaryl-[acp] methyl ester. 3-Ketoglutaryl-[acp] methyl ester + NADPH + H+ <=> 3-Hydroxyglutaryl-[acp] methyl ester + NADP+ (R10116, EC 1.1.1.100). Catalysed by 3-oxoacyl-[acyl-carrier protein] reductase: fabG2 (CPELA_02230).
- 3-Ketopimeloyl-[acp] methyl ester => 3-Hydroxypimeloyl-[acp] methyl ester. 3-Ketopimeloyl-[acp] methyl ester + NADPH + H+ <=> 3-Hydroxypimeloyl-[acp] methyl ester + NADP+ (R10120, EC 1.1.1.100). Catalysed by 3-oxoacyl-[acyl-carrier protein] reductase: fabG2.
- 2-Methoxy-6-all-trans-polyprenyl-1,4-benzoquinol => 5-Methoxy-2-methyl-3-(all-trans-polyprenyl)benzene-1,4-diol. S-Adenosyl-L-methionine + 2-Methoxy-6-all-trans-polyprenyl-1,4-benzoquinol <=> S-Adenosyl-L-homocysteine + 5-Methoxy-2-methyl-3-(all-trans-polyprenyl)benzene-1,4-diol (R09737, EC 2.1.1.201). Catalysed by demethylmenaquinone methyltransferase / 2-methoxy-6-polyprenyl-1,4-benzoquinol methylase: ubiE.
- Nicotinate D-ribonucleotide => Deamino-NAD+. ATP + Nicotinate D-ribonucleotide <=> Diphosphate + Deamino-NAD+ (R03005, EC 2.7.7.18). Catalysed by nicotinate-nucleotide adenylyltransferase: nadD (CPELA_02840).
- Deamino-NAD+ => NAD+. ATP + Deamino-NAD+ + Ammonia <=> AMP + Diphosphate + NAD+ (R00189, EC 6.3.1.5). Catalysed by NAD+ synthase: nadE (CPELA_02420).
- D-Fructose 6-phosphate => D-Mannose 6-phosphate. D-Mannose 6-phosphate <=> D-Fructose 6-phosphate (R00772, EC 5.3.1.8). Catalysed by mannose-6-phosphate isomerase: manA (CPELA_08390).
- D-Mannose 1-phosphate => GDP-mannose. GTP + D-Mannose 1-phosphate <=> Diphosphate + GDP-mannose (R00885, EC 2.7.7.13). Catalysed by mannose-1-phosphate guanylyltransferase: hddC (CPELA_08420).
- D-Glucose 1-phosphate => UDP-glucose. UTP + D-Glucose 1-phosphate <=> Diphosphate + UDP-glucose (R00289, EC 2.7.7.9). Catalysed by UTP--glucose-1-phosphate uridylyltransferase: gtaB (CPELA_07555).
- UDP-glucose => UDP-glucuronate. UDP-glucose + H2O + 2 NAD+ <=> UDP-glucuronate + 2 NADH + 2 H+ (R00286, EC 1.1.1.22). Catalysed by UDPglucose 6-dehydrogenase: tuaD (CPELA_01150).
- 2-Oxo-3-hydroxy-4-phosphobutanoate <=> O-Phospho-4-hydroxy-L-threonine. O-Phospho-4-hydroxy-L-threonine + 2-Oxoglutarate <=> 2-Oxo-3-hydroxy-4-phosphobutanoate + L-Glutamate (R05085, EC 2.6.1.52). Catalysed by phosphoserine aminotransferase: serC (CPELA_07845).
- Pimelate => Pimeloyl-CoA. ATP + Pimelate + CoA <=> AMP + Diphosphate + Pimeloyl-CoA (R03209, EC 6.2.1.14). Catalysed by 6-carboxyhexanoate--CoA ligase: bioW (CPELA_04945).
- GTP => (8S)-3',8-Cyclo-7,8-dihydroguanosine 5'-triphosphate. GTP + S-Adenosyl-L-methionine + Reduced acceptor <=> (8S)-3',8-Cyclo-7,8-dihydroguanosine 5'-triphosphate + 5'-Deoxyadenosine + L-Methionine + Acceptor (R09394, EC 4.1.99.22). Catalysed by GTP 3',8-cyclase: moaA (CPELA_06625).
- (8S)-3',8-Cyclo-7,8-dihydroguanosine 5'-triphosphate => Precursor Z. (8S)-3',8-Cyclo-7,8-dihydroguanosine 5'-triphosphate + H2O <=> Precursor Z + Diphosphate (R11372, EC 4.6.1.17). Catalysed by cyclic pyranopterin monophosphate synthase: moaC2 (CPELA_06635).
- Adenylated molybdopterin => Molybdoenzyme molybdenum cofactor. Adenylated molybdopterin + Molybdate <=> Molybdoenzyme molybdenum cofactor + AMP + H2O (R09735, EC 2.10.1.1). Catalysed by molybdopterin molybdotransferase: moeA1 (CPELA_06630), moeA2 (CPELA_07550).
- 8-Amino-7-(carboxyamino)nonanoate => Dethiobiotin. 8-Amino-7-(carboxyamino)nonanoate + ATP <=> Dethiobiotin + ADP + Orthophosphate (R12934, EC 6.3.3.3). Catalysed by dethiobiotin synthetase: bioD1, bioD2.
- D-Ribose 5-phosphate + D-Glyceraldehyde 3-phosphate + L-Glutamine => Pyridoxal phosphate. D-Ribose 5-phosphate + D-Glyceraldehyde 3-phosphate + L-Glutamine <=> Pyridoxal phosphate + L-Glutamate + 3 H2O + Orthophosphate (R10089, EC 4.3.3.6). Catalysed by pyridoxal 5'-phosphate synthase pdxS subunit: pdxS (CPELA_10590); pyridoxal 5'-phosphate synthase pdxT subunit: pdxT (CPELA_10585).
- 4-Amino-4-deoxychorismate => 4-Aminobenzoate. 4-Amino-4-deoxychorismate <=> 4-Aminobenzoate + Pyruvate (R05553, EC 4.1.3.38). Catalysed by 4-amino-4-deoxychorismate lyase: dat (CPELA_02135).
- Phylloquinone => Phylloquinol. Phylloquinone + NADH + H+ <=> Phylloquinol + NAD+ (R03816, EC 1.6.5.2). Catalysed by NAD(P)H dehydrogenase (quinone): azoB (CPELA_09460).
- Heme => Heme O. Heme + H2O + trans,trans-Farnesyl diphosphate <=> Heme O + Diphosphate (R07411, EC 2.5.1.141). Catalysed by heme o synthase: ctaB (CPELA_05305).
- Heme O => Heme A. Heme O + H2O + 2 Acceptor <=> Heme A + 2 Reduced acceptor (R07412, EC 1.17.99.9). Catalysed by heme a synthase: ctaA (CPELA_05315).
- GTP => 7,8-Dihydroneopterin 3'-triphosphate. GTP + H2O <=> 7,8-Dihydroneopterin 3'-triphosphate + Formate (R00424, EC 3.5.4.16). Catalysed by GTP cyclohydrolase IA: folE.
- 4-Methyl-5-(2-phosphooxyethyl)thiazole + 4-Amino-5-hydroxymethyl-2-methylpyrimidine diphosphate => Thiamin monophosphate. 4-Amino-5-hydroxymethyl-2-methylpyrimidine diphosphate + 4-Methyl-5-(2-phosphooxyethyl)thiazole <=> Diphosphate + Thiamin monophosphate (R03223, EC 2.5.1.3). Catalysed by thiamine-phosphate pyrophosphorylase: thiE.
- Menaquinone => Menaquinol. Menaquinone + H+ + NADH <=> Menaquinol + NAD+ (R02964, EC 1.6.5.2). Catalysed by NAD(P)H dehydrogenase (quinone): azoB.
- NAD+ => NADP+. ATP + NAD+ <=> ADP + NADP+ (R00104, EC 2.7.1.23). Catalysed by NAD+ kinase: ppnK (CPELA_05955).
- Dihydrofolate <=> Folate. Dihydrofolate + NAD+ <=> Folate + NADH + H+ (R02235, EC 1.5.1.3). Catalysed by dihydrofolate reductase: folA.
- Folate => Tetrahydrofolate. Tetrahydrofolate + 2 NAD+ <=> Folate + 2 NADH + 2 H+ (R00937, EC 1.5.1.3). Catalysed by dihydrofolate reductase: folA.
- Tetrahydrofolate <=> THF-L-glutamate. ATP + Tetrahydrofolate + L-Glutamate <=> ADP + Orthophosphate + THF-L-glutamate (R00942, EC 6.3.2.17). Catalysed by dihydrofolate synthase / folylpolyglutamate synthase: fgs.
- Folate => Tetrahydrofolate. Tetrahydrofolate + 2 NADP+ <=> Folate + 2 NADPH + 2 H+ (R00940, EC 1.5.1.3). Catalysed by dihydrofolate reductase: folA.
- Dihydrofolate <=> Folate. Dihydrofolate + NADP+ <=> Folate + NADPH + H+ (R02236, EC 1.5.1.3). Catalysed by dihydrofolate reductase: folA.
- 4-Amino-5-hydroxymethyl-2-methylpyrimidine => 4-Amino-2-methyl-5-(phosphooxymethyl)pyrimidine. ATP + 4-Amino-5-hydroxymethyl-2-methylpyrimidine <=> ADP + 4-Amino-2-methyl-5-(phosphooxymethyl)pyrimidine (R03471, EC 2.7.1.49). Catalysed by hydroxymethylpyrimidine/phosphomethylpyrimidine kinase: thiD.
- Enzyme N6-(dihydrolipoyl)lysine <=> Enzyme N6-(lipoyl)lysine. Enzyme N6-(dihydrolipoyl)lysine + NAD+ <=> Enzyme N6-(lipoyl)lysine + NADH + H+ (R07618, EC 1.8.1.4). Catalysed by dihydrolipoyl dehydrogenase: lpd (CPELA_10060).
- Pyridoxal <=> Pyridoxal phosphate. ATP + Pyridoxal <=> ADP + Pyridoxal phosphate (R00174, EC 2.7.1.35). Catalysed by pyridoxine kinase: pdxY (CPELA_03100).
- L-Methionine => S-Adenosyl-L-methionine. Orthophosphate + Diphosphate + S-Adenosyl-L-methionine <=> ATP + L-Methionine + H2O (R00177, EC 2.5.1.6). Catalysed by S-adenosylmethionine synthetase: metK (CPELA_05180).
- Nicotinamide => Nicotinate. Nicotinamide + H2O <=> Nicotinate + Ammonia (R01268, EC 3.5.1.19). Catalysed by nicotinamidase/pyrazinamidase: CPELA_02575.
- Nicotinate => Nicotinate D-ribonucleotide. Nicotinate D-ribonucleotide + Diphosphate + ADP + Orthophosphate <=> Nicotinate + 5-Phospho-alpha-D-ribose 1-diphosphate + ATP + H2O + H+ (R01724, EC 6.3.4.21). Catalysed by nicotinate phosphoribosyltransferase: pncB1 (CPELA_02475).
- Cob(I)alamin => Cobamide coenzyme. ATP + Cob(I)alamin <=> Triphosphate + Cobamide coenzyme (R01492, EC 2.5.1.17). Catalysed by cob(I)alamin adenosyltransferase: CPELA_02285; cob(I)alamin adenosyltransferase: cobO.
- Pyridoxine <=> Pyridoxine phosphate. ATP + Pyridoxine <=> ADP + Pyridoxine phosphate (R01909, EC 2.7.1.35). Catalysed by pyridoxine kinase: pdxY.
- L-Cysteine => [Enzyme]-S-sulfanylcysteine. [Enzyme]-cysteine + L-Cysteine <=> [Enzyme]-S-sulfanylcysteine + L-Alanine (R07460, EC 2.8.1.7). Catalysed by cysteine desulfurase: iscS (CPELA_06485).
- 7,8-Dihydrobiopterin => Tetrahydrobiopterin. Tetrahydrobiopterin + NADP+ <=> 7,8-Dihydrobiopterin + NADPH + H+ (R11765, EC 1.5.1.3). Catalysed by dihydrofolate reductase: folA.
- THF-polyglutamate <=> THF-polyglutamate. ATP + THF-polyglutamate(n) + L-Glutamate <=> ADP + Orthophosphate + THF-polyglutamate(n+1) (R04241, EC 6.3.2.17). Catalysed by dihydrofolate synthase / folylpolyglutamate synthase: fgs.

Modules complete in this genome:
- Tetrahydrofolate biosynthesis, GTP => THF (M00126)
- Adenine ribonucleotide biosynthesis, IMP => ADP,ATP (M00049)
- C1-unit interconversion, prokaryotes (M00140)
- Coenzyme A biosynthesis, pantothenate => CoA (M00120)
- Cobalamin biosynthesis, cobyrinate a,c-diamide => cobalamin (M00122)
- Biotin biosynthesis, pimeloyl-ACP/CoA => biotin (M00123)
- Biotin biosynthesis, BioW pathway, pimelate => pimeloyl-CoA => biotin (M00577)
- Lipoic acid biosynthesis, plants and bacteria, octanoyl-ACP => dihydrolipoyl-E2/H (M00881)
- Heme biosynthesis, bacteria, glutamyl-tRNA => coproporphyrin III => heme (M00926)
- Pyridoxal phosphate biosynthesis, R5P + glyceraldehyde-3P + glutamine => pyridoxal-P (M00916)
